L-citrulline degradation in an organism or community that the file does not name
Subsystem of bin_015 (David-Lee86/min-com-choc), a genome-scale metabolic model of an organism or community that the file does not name. It holds 3 reactions and 2 genes.

1. ATP:carbamate phosphotransferase (RXN-14196)
   carbamate + ATP <-> carbamoyl phosphate + ADP  (cytosol)

2. Carbamoyl-phosphate:L-ornithine carbamoyltransferase (ORNCARBAMTRANSFER-RXN)
   L-ornithine + carbamoyl phosphate <-> H+ + L-citrulline + phosphate  (cytosol)
   Genes: (bin_015_contig4_171786_172058_-) or (bin_015_contig4_172088_172729_-)

3. cyanase (RXN0-5222)
   carbamate + 2 H+ -> CO2 + ammonium  (cytosol)

Genes: bin_015_contig4_171786_172058_-, bin_015_contig4_172088_172729_-